plasmalogen biosynthesis I (aerobic) in Diaphorobacter nitroreducens
Subsystem of Diaphorobacter-nitroreducens (paromita98/RECONSTRUCTION-OF-GENOME-SCALE-METABOLIC-MODEL), a genome-scale metabolic model of Diaphorobacter nitroreducens. It holds 20 reactions.

1. 1-Palmitoylglycerol-3-phosphate:NADP+ oxidoreductase (rxn02410_c0), EC 1.1.1.101
   NADP + 1-Palmitoylglycerol 3-phosphate <=> NADPH + Palmitoylglycerone phosphate  (cytosol)

2. Acyl-CoA:glycerone-phosphate O-acyltransferase (rxn05919_c0), EC 2.3.1.42
   Glycerone-phosphate + Acyl-CoA => CoA + Acylglycerone phosphate  (cytosol)

3. Acyl-CoA:2-acyl-sn-glycerol-3-phosphate O-acyltransferase (rxn06141_c0), EC 2.3.1.51
   Acyl-CoA + 2-Acyl-sn-glycerol 3-phosphate => H+ + CoA + 1,2-diacyl-sn-glycerol 3-phosphate  (cytosol)

4. rxn06663 (rxn06663_c0), EC 1.1.1.101
   NADP + 1-Alkyl-sn-glycero-3-phosphate <=> H+ + NADPH + O-Alkylglycerone phosphate  (cytosol)

5. 1-tetradecanoyl-sn-glycerol 3-phosphate O-acyltransferase (n-C12:0) (rxn08083_c0), EC 2.3.1.51
   H+ + Dodecanoyl-ACP + 1-dodecanoyl-sn-glycerol 3-phosphate => ACP + 1,2-didodecanoyl-sn-glycerol 3-phosphate  (cytosol)

6. 1-tetradecanoyl-sn-glycerol 3-phosphate O-acyltransferase (n-C14:0) (rxn08084_c0), EC 2.3.1.51
   H+ + Myristoyl-ACP + 1-tetradecanoyl-sn-glycerol 3-phosphate <=> ACP + 1,2-ditetradecanoyl-sn-glycerol 3-phosphate  (cytosol)

7. 1-tetradec-7-enoyl-sn-glycerol 3-phosphate O-acyltransferase (n-C14:1) (rxn08085_c0), EC 2.3.1.51
   Tetradecenoyl-ACP + 1-tetradec-7-enoyl-sn-glycerol 3-phosphate => ACP + 1,2-ditetradec-7-enoyl-sn-glycerol 3-phosphate  (cytosol)

8. 1-hexadecanoyl-sn-glycerol 3-phosphate O-acyltransferase (n-C16:0) (rxn08086_c0), EC 2.3.1.51
   Palmitoyl-ACP + 1-hexadecanoyl-sn-glycerol 3-phosphate => ACP + 1,2-dihexadecanoyl-sn-glycerol 3-phosphate  (cytosol)

9. 1-hexadec-7-enoyl-sn-glycerol 3-phosphate O-acyltransferase (n-C16:1) (rxn08087_c0), EC 2.3.1.51
   Hexadecenoyl-ACP + 1-hexadec-9-enoyl-sn-glycerol 3-phosphate => ACP + 1,2-dihexadec-9-enoyl-sn-glycerol 3-phosphate  (cytosol)

10. 1-octadecanoyl-sn-glycerol 3-phosphate O-acyltransferase (n-C18:0) (rxn08088_c0), EC 2.3.1.51
   H+ + Octadecanoyl-ACP + 1-octadecanoyl-sn-glycerol 3-phosphate => ACP + 1,2-dioctadecanoyl-sn-glycerol 3-phosphate  (cytosol)

11. 1-octadec-7-enoyl-sn-glycerol 3-phosphate O-acyltransferase (n-C18:1) (rxn08089_c0), EC 2.3.1.51
   Octadecenoyl-ACP + 1-octadec-11-enoyl-sn-glycerol 3-phosphate => ACP + 1,2-dioctadec-11-enoyl-sn-glycerol 3-phosphate  (cytosol)

12. palmitoyl-1-acylglycerol-3-phosphate O-acyltransferase (rxn10211_c0), EC 2.3.1.51
   Palmitoyl-CoA + 1-hexadecanoyl-sn-glycerol 3-phosphate => CoA + 1,2-dihexadecanoyl-sn-glycerol 3-phosphate  (cytosol)

13. myristoyl-1-acylglycerol-3-phosphate O-acyltransferase (rxn10212_c0), EC 2.3.1.51
   H+ + Myristoyl-CoA + 1-tetradecanoyl-sn-glycerol 3-phosphate => CoA + 1,2-ditetradecanoyl-sn-glycerol 3-phosphate  (cytosol)

14. stearoyl-1-acylglycerol-3-phosphate O-acyltransferase (rxn10213_c0), EC 2.3.1.51
   H+ + strcoa + 1-octadecanoyl-sn-glycerol 3-phosphate => CoA + 1,2-dioctadecanoyl-sn-glycerol 3-phosphate  (cytosol)

15. isoheptadecanoyl-1-acylglycerol-3-phosphate O-acyltransferase (rxn10214_c0), EC 2.3.1.51
   fa11coa + 1-isoheptadecanoyl-sn-glycerol 3-phosphate => H+ + CoA + 1,2-diisoheptadecanoyl-sn-glycerol 3-phosphate  (cytosol)

16. anteisoheptadecanoyl-1-acylglycerol-3-phosphate O-acyltransferase (rxn10215_c0), EC 2.3.1.51
   fa12coa + 1-anteisoheptadecanoyl-sn-glycerol 3-phosphate => H+ + CoA + 1,2-dianteisoheptadecanoyl-sn-glycerol 3-phosphate  (cytosol)

17. isotetradecanoyl-1-acylglycerol-3-phosphate O-acyltransferase (rxn10216_c0), EC 2.3.1.51
   fa1coa + 1-isotetradecanoyl-sn-glycerol 3-phosphate => H+ + CoA + 1,2-diisotetradecanoyl-sn-glycerol 3-phosphate  (cytosol)

18. isopentadecanoyl-1-acylglycerol-3-phosphate O-acyltransferase (rxn10217_c0), EC 2.3.1.51
   fa3coa + 1-isopentadecanoyl-sn-glycerol 3-phosphate => H+ + CoA + 1,2-diisopentadecanoyl-sn-glycerol 3-phosphate  (cytosol)

19. anteisopentadecanoyl-1-acylglycerol-3-phosphate O-acyltransferase (rxn10218_c0), EC 2.3.1.51
   fa4coa + 1-anteisopentadecanoyl-sn-glycerol 3-phosphate => H+ + CoA + 1,2-dianteisopentadecanoyl-sn-glycerol 3-phosphate  (cytosol)

20. isohexadecanoyl-1-acylglycerol-3-phosphate O-acyltransferase (rxn10219_c0), EC 2.3.1.51
   fa6coa + 1-isohexadecanoyl-sn-glycerol 3-phosphate => H+ + CoA + 1,2-diisohexadecanoyl-sn-glycerol 3-phosphate  (cytosol)